SRR9275304.asm1 (Gibbons-Lab/2021_microbiome_course_data): Inorganic Ion Transport and Metabolism
Organism: an organism or community that the file does not name
45 reactions and 39 genes.
The model file names no subsystems; reactions are grouped by the subsystem or pathway that their identifiers have in BiGG, VMH, KEGG or MetaCyc, so a group may be only a fragment of its pathway.

1. Copper (Cu+2) ABC transporter (periplasm) (CU2abcpp), EC 3.6.3.4
   ATP [cytosol] + Copper [cytosol] + H2O [cytosol] => ADP [cytosol] + Copper [periplasm] + H+ [cytosol] + Phosphate [cytosol]
   Genes: k141_27_4 or k141_31_68 or k141_36_9

2. Iron (II) transport via ABC system (periplasm) (FE2abcpp)
   ATP [cytosol] + Fe2+ [periplasm] + H2O [cytosol] => ADP [cytosol] + Fe2+ [cytosol] + H+ [cytosol] + Phosphate [cytosol]
   Genes: k141_26_2 or k141_38_160

3. Iron (II) transport in via proton symport (periplasm) (FE2t2pp)
   Fe2+ [periplasm] + H+ [periplasm] => Fe2+ [cytosol] + H+ [cytosol]
   Genes: k141_19_2

4. Iron transport from ferric-dicitrate via ABC system (periplasm) (FE3DCITabcpp)
   ATP [cytosol] + Fe(III)dicitrate [periplasm] + H2O [cytosol] => ADP [cytosol] + 2 Citrate [cytosol] + Iron (Fe3+) [cytosol] + H+ [cytosol] + Phosphate [cytosol]
   Genes: k141_53_166 or k141_8_1

5. Iron (III) transport via ABC system (periplasm to cytoplasm) (FE3abcpp), EC 3.6.3.30
   ATP [cytosol] + Iron (Fe3+) [periplasm] + H2O [cytosol] => ADP [cytosol] + Iron (Fe3+) [cytosol] + H+ [cytosol] + Phosphate [cytosol]
   Genes: k141_65_9

6. Fe-enterobactin transport via ABC system (periplasm) (FEENTERabcpp), EC 3.6.3.34
   ATP [cytosol] + Fe-enterobactin [periplasm] + H2O [cytosol] => ADP [cytosol] + Fe-enterobactin [cytosol] + H+ [cytosol] + Phosphate [cytosol]

7. Fe-enterobactin reduction (Fe(III)-unloading) (FEENTERR1)
   FADH2 + 2 Fe-enterobactin => 2 Enterochelin + FAD + 2 Fe2+ + 2 H+  (cytosol)

8. Enterochelin transport (secretion periplasm) (FEENTERtex)
   Enterochelin [periplasm] + H+ [periplasm] => Enterochelin [extracellular space] + H+ [cytosol]

9. Hydrogen sulfide oxidation (H2SO)
   Hydrogen sulfide + 2 O2 => 2 H+ + Sulfate  (cytosol)
   Genes: none (spontaneous)

10. Mercury (Hg+2) ABC transporter (periplasm) (HG2abcpp)
   ATP [cytosol] + H2O [cytosol] + Mercury charged 2 [cytosol] => ADP [cytosol] + H+ [cytosol] + Mercury charged 2 [periplasm] + Phosphate [cytosol]
   Genes: k141_27_4 or k141_36_9

11. Potassium ABC transporter (periplasm) (Kabcpp), EC 3.6.3.10, 3.6.3.12
   ATP [cytosol] + H2O [cytosol] + Potassium [periplasm] => ADP [cytosol] + H+ [cytosol] + Potassium [cytosol] + Phosphate [cytosol]
   Genes: (k141_36_10 and k141_36_8 and k141_36_9) or (k141_36_10 and k141_36_11 and k141_36_8 and k141_36_9)

12. Potassium transport in via proton symport (periplasm) (Kt2pp)
   H+ [periplasm] + Potassium [periplasm] => H+ [cytosol] + Potassium [cytosol]
   Genes: k141_49_51

13. Magnesium (Mg+2) ABC transporter (ubtake, periplasm) (MG2uabcpp), EC 3.6.3.2
   ATP [cytosol] + H2O [cytosol] + Magnesium [periplasm] => ADP [cytosol] + H+ [cytosol] + Magnesium [cytosol] + Phosphate [cytosol]
   Genes: k141_37_44 or k141_4_24 or k141_61_108

14. Sodium proton antiporter (H:NA is 2) (periplasm) (NAt3_2pp)
   2 H+ [periplasm] + Sodium [cytosol] => 2 H+ [cytosol] + Sodium [periplasm]
   Genes: k141_3_2

15. Ammonia reversible transport (periplasm) (NH4tpp)
   Ammonium [periplasm] <=> Ammonium [cytosol]
   Genes: k141_31_94 (can also be spontaneous)

16. O2 transport via diffusion (periplasm) (O2tpp)
   O2 [periplasm] <=> O2 [cytosol]
   Genes: none (spontaneous)

17. Phosphate reversible transport via symport (periplasm) (PIt2rpp)
   H+ [periplasm] + Phosphate [periplasm] => H+ [cytosol] + Phosphate [cytosol]
   Genes: k141_39_31

18. Phosphate transport via ABC system (uptake, periplasm) (PIuabcpp), EC 3.6.3.27
   ATP [cytosol] + H2O [cytosol] + Phosphate [periplasm] => ADP [cytosol] + H+ [cytosol] + 2 Phosphate [cytosol]
   Genes: (k141_69_28 and k141_69_30) or (k141_69_28 and k141_69_29 and k141_69_30) or (k141_69_28 and k141_69_29 and k141_69_30 and k141_69_31)

19. Salmochelin S4 Fe III transport via ABC system periplasm (SALCHS4FEabcpp)
   ATP [cytosol] + H2O [cytosol] + Salmochelin-S4-Fe-III [periplasm] => ADP [cytosol] + H+ [cytosol] + Phosphate [cytosol] + Salmochelin-S4-Fe-III [cytosol]

20. Salmochelin S4 Fe III reduction Fe III unloading (SALCHS4FER1)
   FADH2 + 2 Salmochelin-S4-Fe-III => FAD + 2 Fe2+ + 4 H+ + 2 Salmochelin-S4  (cytosol)

21. Salmochelin S4 transport secretion periplasm (SALCHS4tex)
   H+ [periplasm] + Salmochelin-S4 [periplasm] => H+ [cytosol] + Salmochelin-S4 [extracellular space]

22. Selenite transport via diffusion, cytosol (SELTt)
   Selenite [extracellular space] <=> Selenite [cytosol]

23. Selenatenate transport via ABC system (periplasm) (SELabcpp)
   ATP [cytosol] + H2O [cytosol] + Selenate [periplasm] => ADP [cytosol] + H+ [cytosol] + Phosphate [cytosol] + Selenate [cytosol]
   Genes: k141_38_160 or k141_38_20 or k141_65_9

24. SELt
   Selenate [extracellular space] <=> Selenate [cytosol]

25. Selenate transport via proton symport (periplasm) (SELtpp)
   2 H+ [periplasm] + Selenate [periplasm] => 2 H+ [cytosol] + Selenate [cytosol]
   Genes: k141_38_20

26. Selenite ABC transporter (periplasm) (SLNTabcpp)
   ATP [cytosol] + H2O [cytosol] + Selenite [periplasm] => ADP [cytosol] + H+ [cytosol] + Phosphate [cytosol] + Selenite [cytosol]
   Genes: k141_38_20

27. Selenite transport via proton symport (periplasm) (SLNTtpp)
   H+ [periplasm] + Selenite [periplasm] => H+ [cytosol] + Selenite [cytosol]
   Genes: k141_38_20

28. Sulfate transport via ABC system (periplasm) (SULabcpp), EC 3.6.3.25
   ATP [cytosol] + H2O [cytosol] + Sulfate [periplasm] => ADP [cytosol] + H+ [cytosol] + Phosphate [cytosol] + Sulfate [cytosol]
   Genes: k141_31_83 or k141_38_20 or k141_65_9

29. Thiosulfate transport via ABC system (periplasm) (TSULabcpp), EC 3.6.3.25
   ATP [cytosol] + H2O [cytosol] + Thiosulfate [periplasm] => ADP [cytosol] + H+ [cytosol] + Phosphate [cytosol] + Thiosulfate [cytosol]
   Genes: k141_38_20 or k141_65_9

30. Cadmium (Cd+2) ABC transporter (periplasm) (CD2abcpp), EC 3.6.3.3, 3.6.3.46
   ATP [cytosol] + Cadmium [cytosol] + H2O [cytosol] => ADP [cytosol] + Cadmium [periplasm] + H+ [cytosol] + Phosphate [cytosol]
   Genes: k141_27_4 or k141_31_68 or k141_36_9

31. Cadmium (+2) transport in via permease (no H+) (CD2tpp)
   Cadmium [periplasm] => Cadmium [cytosol]

32. Cadmium (Cd+2) transport out via proton antiport (periplasm) (CD2t3pp)
   Cadmium [cytosol] + H+ [periplasm] => Cadmium [periplasm] + H+ [cytosol]
   Genes: k141_17_28

33. Chloride transport out via proton antiport (2:1) (periplasm) (CLt3_2pp)
   2 Chloride [cytosol] + H+ [periplasm] => 2 Chloride [periplasm] + H+ [cytosol]
   Genes: k141_3_7 or k141_45_73

34. Chloride ion transport in via diffusion (periplasm) (CLtipp)
   Chloride [periplasm] => Chloride [cytosol]
   Genes: k141_45_73

35. Cobalt (Co+2) ABC transporter (periplasm) (COBALT2abcpp)
   ATP [cytosol] + Co2+ [cytosol] + H2O [cytosol] => ADP [cytosol] + Co2+ [periplasm] + H+ [cytosol] + Phosphate [cytosol]
   Genes: k141_27_4 or k141_36_9 or (k141_37_145 and k141_69_15)

36. Cobalt II transport via ABC system periplasm I (Cobalt2abcppI)
   ATP [cytosol] + Co2+ [periplasm] + H2O [cytosol] => ADP [cytosol] + Co2+ [cytosol] + H+ [cytosol] + Phosphate [cytosol]
   Genes: k141_37_145 or k141_38_87 or (k141_37_145 and k141_69_15)

37. Cobalt (Co+2) transport out via proton antiport (periplasm) (COBALT2t3pp)
   Co2+ [cytosol] + H+ [periplasm] => Co2+ [periplasm] + H+ [cytosol]
   Genes: k141_17_28

38. Manganese (Mn+2) transport out via proton antiport (periplasm) (MN2t3pp)
   H+ [periplasm] + Manganese [cytosol] => H+ [cytosol] + Manganese [periplasm]
   Genes: k141_17_28

39. Manganese Mn2 transport via ABC system periplasm (MNabc_1), EC 3.6.3.35
   ATP [cytosol] + H2O [cytosol] + Manganese [periplasm] => ADP [cytosol] + H+ [cytosol] + Manganese [cytosol] + Phosphate [cytosol]
   Genes: k141_38_119 or k141_38_160 or (k141_38_159 and k141_38_160)

40. Nickle (Ni+2) ABC transporter (periplasm) (NI2abcpp), EC 3.6.3.24
   ATP [cytosol] + H2O [cytosol] + Nickel [cytosol] => ADP [cytosol] + H+ [cytosol] + Nickel [periplasm] + Phosphate [cytosol]
   Genes: k141_27_4 or k141_36_9 or k141_56_52

41. Nickel transport via ABC system (uptake, periplasm) (NI2uabcpp), EC 3.6.3.24
   ATP [cytosol] + H2O [cytosol] + Nickel [periplasm] => ADP [cytosol] + H+ [cytosol] + Nickel [cytosol] + Phosphate [cytosol]
   Genes: k141_37_145 or k141_61_108 or k141_61_117 or (k141_37_145 and k141_69_15) or (k141_61_115 and k141_61_116) or (k141_39_51 and k141_56_50 and k141_61_115) or (k141_39_51 and k141_61_115 and k141_61_116) or (k141_56_52 and k141_61_115 and k141_61_116)

42. Nickle (Ni+2) transport out via proton antiport (periplasm) (NI2t3pp)
   H+ [periplasm] + Nickel [cytosol] => H+ [cytosol] + Nickel [periplasm]
   Genes: k141_17_28

43. Zinc (Zn+2) ABC transporter, efflux (periplasm) (ZN2abcpp), EC 3.6.3.5
   ATP [cytosol] + H2O [cytosol] + Zinc [cytosol] => ADP [cytosol] + H+ [cytosol] + Phosphate [cytosol] + Zinc [periplasm]
   Genes: k141_27_4 or k141_31_68 or k141_36_9

44. Zinc (Zn+2) transport via ABC system (periplasm) (ZNabcpp), EC 3.6.3.5
   ATP [cytosol] + H2O [cytosol] + Zinc [periplasm] => ADP [cytosol] + H+ [cytosol] + Phosphate [cytosol] + Zinc [cytosol]
   Genes: k141_38_160 or k141_53_166 or k141_69_15 or k141_8_1 or (k141_38_159 and k141_38_160)

45. Zinc (Zn+2) transport out via proton antiport (periplasm) (ZN2t3pp)
   H+ [periplasm] + Zinc [cytosol] => H+ [cytosol] + Zinc [periplasm]
   Genes: k141_17_28

Genes: k141_27_4, k141_31_68, k141_36_9, k141_17_28, k141_3_7, k141_45_73, k141_37_145, k141_69_15, k141_38_87, k141_26_2, k141_38_160, k141_19_2, k141_53_166, k141_8_1, k141_65_9, k141_36_10, k141_36_8, k141_36_11, k141_49_51, k141_37_44, k141_4_24, k141_61_108, k141_38_119, k141_38_159, k141_3_2, k141_31_94, k141_56_52, k141_61_117, k141_61_115, k141_61_116, k141_39_51, k141_56_50, k141_39_31, k141_69_28, k141_69_30, k141_69_29, k141_69_31, k141_38_20, k141_31_83